Protein export - Methanococcus maripaludis S2
KEGG pathway mmp03060
Organism: Methanococcus maripaludis S2 (Prokaryotes > Archaea > Methanobacteriota > Methanococcus)
Projected from a reference pathway through KEGG orthologs, so not all of it need apply to this organism.
Class: Genetic Information Processing > Folding, sorting and degradation

Genes
* secY (MMP1422): Aldehyde dehydrogenase:SecY protein [K03076]
* MMP1523: SecD/SecF/SecDF export membrane protein [K03072]
* secF (MMP1524): SecD/SecF/SecDF export membrane protein [K03074]
* ffh (MMP1551): signal recognition particle protein SRP54 [K03106; EC 3.6.5.4]
* SRP_RNA (RNA_49): signal recognition particle 7S RNA [K01983]
* ftsY (MMP0683): signal recognition particle receptor SRalpha [K03110]
* MMP1435: protein translocase subunit SecE related protein [K07342]
* MMP1107: Signal recognition particle protein SRP19 [K03105]
* arsA (MMP0163): Putative arsenical pump-driving ATPase [K01551; EC 7.3.2.7, 7.3.-.-]
* MMP0387: microsomal signal peptidase 21 KD subunit [K13280; EC 3.4.21.89]
